Metabolic pathways - Mycobacterium sp. JS623 (part 9 of 10)
KEGG pathway msa01100
Organism: Mycobacterium sp. JS623 (Prokaryotes > Bacteria > Actinomycetota > Mycobacterium)
Genes are placed on KEGG's reference pathway by orthology. The organism may not use every step.

Further reactions:
- 3-Hydroxy-9,10-secoandrosta-1,3,5(10)-triene-9,17-dione <=> 3,4-Dihydroxy-9,10-secoandrosta-1,3,5(10)-triene-9,17-dione. 3-Hydroxy-9,10-secoandrosta-1,3,5(10)-triene-9,17-dione + Reduced FMN + Oxygen <=> 3,4-Dihydroxy-9,10-secoandrosta-1,3,5(10)-triene-9,17-dione + FMN + H2O (R09819, EC 1.14.14.12). Catalysed by 3-hydroxy-9,10-secoandrosta-1,3,5(10)-triene-9,17-dione monooxygenase: Mycsm_04158, Mycsm_05840; 3-hydroxy-9,10-secoandrosta-1,3,5(10)-triene-9,17-dione monooxygenase reductase component: Mycsm_05837.
- 3,4-Dihydroxy-9,10-secoandrosta-1,3,5(10)-triene-9,17-dione <=> 3-Hydroxy-5,9,17-trioxo-4,5:9,10-disecoandrosta-1(10),2-dien-4-oate. 3,4-Dihydroxy-9,10-secoandrosta-1,3,5(10)-triene-9,17-dione + Oxygen <=> 3-Hydroxy-5,9,17-trioxo-4,5:9,10-disecoandrosta-1(10),2-dien-4-oate (R04597, EC 1.13.11.25). Catalysed by 3,4-dihydroxy-9,10-secoandrosta-1,3,5(10)-triene-9,17-dione 4,5-dioxygenase: Mycsm_04159, Mycsm_05838.
- 3-Hydroxy-5,9,17-trioxo-4,5:9,10-disecoandrosta-1(10),2-dien-4-oate <=> 3-[(3aS,4S,7aS)-7a-Methyl-1,5-dioxo-octahydro-1H-inden-4-yl]propanoate. 3-Hydroxy-5,9,17-trioxo-4,5:9,10-disecoandrosta-1(10),2-dien-4-oate + H2O <=> 3-[(3aS,4S,7aS)-7a-Methyl-1,5-dioxo-octahydro-1H-inden-4-yl]propanoate + (2Z,4Z)-2-Hydroxyhexa-2,4-dienoate (R09883, EC 3.7.1.17). Catalysed by 4,5:9,10-diseco-3-hydroxy-5,9,17-trioxoandrosta-1(10),2-diene-4-oate hydrolase: Mycsm_01915, Mycsm_01992, Mycsm_05839.
- 3-[(3aS,4S,7aS)-7a-Methyl-1,5-dioxo-octahydro-1H-inden-4-yl]propanoate <=> 3-[(3aS,4S,7aS)-7a-Methyl-1,5-dioxo-octahydro-1H-inden-4-yl]propanoyl-CoA. ATP + 3-[(3aS,4S,7aS)-7a-Methyl-1,5-dioxo-octahydro-1H-inden-4-yl]propanoate + CoA <=> AMP + Diphosphate + 3-[(3aS,4S,7aS)-7a-Methyl-1,5-dioxo-octahydro-1H-inden-4-yl]propanoyl-CoA (R10769, EC 6.2.1.41). Catalysed by HIP---CoA ligase: Mycsm_04438, Mycsm_05824.
- Thymine <=> Thymidine. Thymidine + Orthophosphate <=> Thymine + 2-Deoxy-D-ribose 1-phosphate (R01570, EC 2.4.2.4). Catalysed by thymidine phosphorylase: Mycsm_01208.
- dTTP <=> dTMP. dTTP + H2O <=> dTMP + Diphosphate (R11323, EC 3.6.1.9, 3.6.1.-). Catalysed by nucleoside triphosphate diphosphatase: Mycsm_05159; nucleoside triphosphate pyrophosphatase: Mycsm_01335.
- Thymidine <=> dTMP. dTMP + H2O <=> Thymidine + Orthophosphate (R01569, EC 3.1.3.5). Catalysed by 5'-nucleotidase: Mycsm_02336.
- Toluene <=> o-Cresol. Toluene + Oxygen + NADH + H+ <=> o-Cresol + NAD+ + H2O (R03560, EC 1.14.13.243). Catalysed by phenol/toluene 2-monooxygenase (NADH) P3/A3: Mycsm_01966; phenol/toluene 2-monooxygenase (NADH) P1/A1: Mycsm_01964; phenol/toluene 2-monooxygenase (NADH) P2/A2: Mycsm_01965; phenol/toluene 2-monooxygenase (NADH) P4/A4: Mycsm_01967; phenol/toluene 2-monooxygenase (NADH) P5/A5: Mycsm_01968.
- o-Cresol <=> 2,3-Dihydroxytoluene. o-Cresol + Oxygen + NADH + H+ <=> 2,3-Dihydroxytoluene + NAD+ + H2O (R03608, EC 1.14.13.243). Catalysed by phenol/toluene 2-monooxygenase (NADH) P3/A3: Mycsm_01966; phenol/toluene 2-monooxygenase (NADH) P1/A1: Mycsm_01964; phenol/toluene 2-monooxygenase (NADH) P2/A2: Mycsm_01965; phenol/toluene 2-monooxygenase (NADH) P4/A4: Mycsm_01967; phenol/toluene 2-monooxygenase (NADH) P5/A5: Mycsm_01968.
- 7,8-Diaminononanoate <=> 8-Amino-7-(carboxyamino)nonanoate. 7,8-Diaminononanoate + CO2 <=> 8-Amino-7-(carboxyamino)nonanoate (R12933, EC 6.3.3.3). Catalysed by dethiobiotin synthetase: Mycsm_02950.
- 3-Hydroxypimeloyl-CoA <=> 3-Oxopimeloyl-CoA. 3-Hydroxypimeloyl-CoA + NAD+ <=> 3-Oxopimeloyl-CoA + NADH + H+ (R05305, EC 1.1.1.35). Catalysed by 3-hydroxyacyl-CoA dehydrogenase / enoyl-CoA hydratase / 3-hydroxybutyryl-CoA epimerase: Mycsm_05491.
- 3-Oxopimeloyl-CoA <=> Glutaryl-CoA. 3-Oxopimeloyl-CoA + CoA <=> Glutaryl-CoA + Acetyl-CoA (R05586, EC 2.3.1.16). Catalysed by acetyl-CoA acyltransferase: Mycsm_01956, Mycsm_02106, Mycsm_02765, Mycsm_04528, Mycsm_04579, Mycsm_04649, Mycsm_04990, Mycsm_05108.
- Biotin <=> Biotinyl-5'-AMP. ATP + Biotin <=> Diphosphate + Biotinyl-5'-AMP (R01074, EC 6.3.4.15). Catalysed by BirA family transcriptional regulator, biotin operon repressor / biotin---[acetyl-CoA-carboxylase] ligase: Mycsm_01340.
- Biotinyl-5'-AMP <=> Holo-[carboxylase]. Biotinyl-5'-AMP + Apo-[carboxylase] <=> AMP + Holo-[carboxylase] (R05145, EC 6.3.4.15). Catalysed by BirA family transcriptional regulator, biotin operon repressor / biotin---[acetyl-CoA-carboxylase] ligase: Mycsm_01340.
- (S)-Allantoin <=> (R)(-)-Allantoin (R03925, EC 5.1.99.3). Catalysed by allantoin racemase: Mycsm_03211.
- Urea <=> Urea-1-carboxylate. ATP + Urea + HCO3- <=> ADP + Orthophosphate + Urea-1-carboxylate (R00774, EC 6.3.4.6). Catalysed by urea/guanidine carboxylase: Mycsm_03942.
- Urea-1-carboxylate <=> CO2. Urea-1-carboxylate + H2O <=> 2 CO2 + 2 Ammonia (R00005, EC 3.5.1.54). Catalysed by allophanate hydrolase: Mycsm_03320, Mycsm_04304.
- Urea <=> HCO3-. Urea + 2 H2O <=> HCO3- + 2 Ammonia (R13420, EC 3.5.1.5). Catalysed by urease subunit alpha: Mycsm_03281; urease subunit beta: Mycsm_03280; urease subunit gamma: Mycsm_03279.
- HCO3- <=> CO2. HCO3- + H+ <=> CO2 + H2O (R10092, EC 4.2.1.1). Catalysed by carbonic anhydrase: Mycsm_04765, Mycsm_05898.
- ADP-glucose <=> alpha-Maltose 1-phosphate. ADP-glucose + D-Glucose 1-phosphate <=> ADP + alpha-Maltose 1-phosphate (R11530, EC 2.4.1.342). Catalysed by alpha-maltose-1-phosphate synthase: Mycsm_04876.
- alpha-Maltose 1-phosphate <=> Amylose. alpha-Maltose 1-phosphate + Amylose(n) <=> Orthophosphate + Amylose(n+2) (R09994, EC 2.4.99.16). Catalysed by starch synthase (maltosyl-transferring): Mycsm_04628.
- Starch <=> Dextrin. Starch <=> Dextrin + Maltose (R02112, EC 3.2.1.1, 3.2.1.133). Catalysed by cyclomaltodextrinase / maltogenic alpha-amylase / neopullulanase: Mycsm_03311; maltose alpha-D-glucosyltransferase / alpha-amylase: Mycsm_06310.
- Cyclomaltodextrin <=> Maltodextrin. Cyclomaltodextrin + H2O <=> Maltodextrin (R03122, EC 3.2.1.54). Catalysed by cyclomaltodextrinase / maltogenic alpha-amylase / neopullulanase: Mycsm_03311.
- Maltodextrin <=> Maltose. Maltodextrin + H2O <=> Maltose (R11262, EC 3.2.1.1, 3.2.1.133). Catalysed by cyclomaltodextrinase / maltogenic alpha-amylase / neopullulanase: Mycsm_03311; maltose alpha-D-glucosyltransferase / alpha-amylase: Mycsm_06310.
- Maltose <=> D-Glucose. Maltose + H2O <=> 2 D-Glucose (R00028, EC 3.2.1.20). Catalysed by alpha-glucosidase: Mycsm_04286.
- Maltose <=> alpha,alpha-Trehalose (R01557, EC 5.4.99.16). Catalysed by maltose alpha-D-glucosyltransferase / alpha-amylase: Mycsm_06310.
- Maltose <=> D-Glucose. Amylose + n D-Glucose <=> n Maltose (R05196, EC 2.4.1.25). Catalysed by 4-alpha-glucanotransferase: Mycsm_03231.
- Maltose <=> alpha-Maltose 1-phosphate. ATP + Maltose <=> ADP + alpha-Maltose 1-phosphate (R09945, EC 2.7.1.175). Catalysed by maltokinase: Mycsm_06309.
- S-Adenosyl-L-homocysteine <=> S-Inosyl-L-homocysteine. S-Adenosyl-L-homocysteine + H2O <=> S-Inosyl-L-homocysteine + Ammonia (R00193, EC 3.5.4.28). Catalysed by 5-methylthioadenosine/S-adenosylhomocysteine deaminase: Mycsm_05601.
- 4a-Hydroxytetrahydrobiopterin <=> Dihydrobiopterin. 4a-Hydroxytetrahydrobiopterin <=> Dihydrobiopterin + H2O (R04734, EC 4.2.1.96). Catalysed by 4a-hydroxytetrahydrobiopterin dehydratase: Mycsm_02472, Mycsm_04935.
- Tetrahydrobiopterin <=> 7,8-Dihydrobiopterin. Tetrahydrobiopterin + NADP+ <=> 7,8-Dihydrobiopterin + NADPH + H+ (R11765, EC 1.5.1.3). Catalysed by dihydrofolate reductase: Mycsm_02511.
- Tyramine <=> 4-Hydroxyphenylacetaldehyde. Tyramine + H2O + Oxygen <=> 4-Hydroxyphenylacetaldehyde + Ammonia + Hydrogen peroxide (R02382, EC 1.4.3.21, 1.4.3.4). Catalysed by monoamine oxidase: Mycsm_01520, Mycsm_05788, Mycsm_06308; primary-amine oxidase: Mycsm_02367, Mycsm_03689, Mycsm_05412.
- Trehalose dimycolate <=> Mycolic acid. Trehalose dimycolate + H2O <=> Mycolic acid + Trehalose monomycolate (R13279). Catalysed by trehalose dimycolate hydrolase: Mycsm_01084; trehalose dimycolate hydrolase: Mycsm_03967.
- 1,3-Diaminopropane <=> 3-Aminopropanal. 1,3-Diaminopropane + Oxygen + H2O <=> 3-Aminopropanal + Ammonia + Hydrogen peroxide (R03139, EC 1.4.3.21). Catalysed by primary-amine oxidase: Mycsm_02367, Mycsm_03689, Mycsm_05412.
- Reduced FMN <=> FMN. Reduced FMN + NADP+ <=> FMN + NADPH + H+ (R05706, EC 1.5.1.38). Catalysed by FMN reductase: Mycsm_01833, Mycsm_04563, Mycsm_05199.
- Reduced FMN <=> Dimethylbenzimidazole. Reduced FMN + Oxygen <=> Dimethylbenzimidazole + D-Erythrose 4-phosphate + H2O (R09083, EC 1.13.11.79). Catalysed by 5,6-dimethylbenzimidazole synthase: Mycsm_05854.
- S-(Hydroxymethyl)glutathione <=> S-Formylglutathione. S-(Hydroxymethyl)glutathione + NAD+ <=> S-Formylglutathione + NADH + H+ (R06983, EC 1.1.1.284). Catalysed by S-(hydroxymethyl)glutathione dehydrogenase / alcohol dehydrogenase: Mycsm_00104, Mycsm_05684.
- Methylamine <=> N-Methyl-L-glutamate. Methylamine + L-Glutamate <=> Ammonia + N-Methyl-L-glutamate (R01586, EC 2.1.1.21). Catalysed by methylamine---glutamate N-methyltransferase subunit A: Mycsm_06042; methylamine---glutamate N-methyltransferase subunit B: Mycsm_06043; methylamine---glutamate N-methyltransferase subunit C: Mycsm_06044.
- Molybdoenzyme molybdenum cofactor <=> Guanylyl molybdenum cofactor. Molybdoenzyme molybdenum cofactor + GTP <=> Guanylyl molybdenum cofactor + Diphosphate (R11581, EC 2.7.7.77). Catalysed by molybdenum cofactor guanylyltransferase: Mycsm_04222.
- Sarcosine <=> Betaine. 2 S-Adenosyl-L-methionine + Sarcosine <=> 2 S-Adenosyl-L-homocysteine + Betaine (R10061, EC 2.1.1.157). Catalysed by sarcosine/dimethylglycine N-methyltransferase: Mycsm_00494.
- Dopamine <=> 3,4-Dihydroxyphenylacetaldehyde. Dopamine + H2O + Oxygen <=> 3,4-Dihydroxyphenylacetaldehyde + Ammonia + Hydrogen peroxide (R04300, EC 1.4.3.21, 1.4.3.4). Catalysed by monoamine oxidase: Mycsm_01520, Mycsm_05788, Mycsm_06308; primary-amine oxidase: Mycsm_02367, Mycsm_03689, Mycsm_05412.
- Dopamine <=> 3-Methoxytyramine. S-Adenosyl-L-methionine + Dopamine <=> S-Adenosyl-L-homocysteine + 3-Methoxytyramine (R04301, EC 2.1.1.6). Catalysed by catechol O-methyltransferase: Mycsm_00623, Mycsm_03119.
- 3-Methoxytyramine <=> 3-Methoxy-4-hydroxyphenylacetaldehyde. 3-Methoxytyramine + H2O + Oxygen <=> 3-Methoxy-4-hydroxyphenylacetaldehyde + Hydrogen peroxide + Ammonia (R04890, EC 1.4.3.4). Catalysed by monoamine oxidase: Mycsm_01520, Mycsm_05788, Mycsm_06308.
- Homovanillate <=> 3,4-Dihydroxyphenylacetate. S-Adenosyl-L-methionine + 3,4-Dihydroxyphenylacetate <=> S-Adenosyl-L-homocysteine + Homovanillate (R03304, EC 2.1.1.6). Catalysed by catechol O-methyltransferase: Mycsm_00623, Mycsm_03119.
- 5-Oxoproline <=> L-Glutamate. ATP + 5-Oxoproline + 2 H2O <=> ADP + Orthophosphate + L-Glutamate (R00251, EC 3.5.2.9). Catalysed by 5-oxoprolinase (ATP-hydrolysing) subunit A: Mycsm_05855.
- Propanoate <=> Propanoyl-CoA. ATP + Propanoate + CoA <=> AMP + Diphosphate + Propanoyl-CoA (R00925, EC 6.2.1.1, 6.2.1.17). Catalysed by acetyl-CoA synthetase: Mycsm_04687, Mycsm_05419, Mycsm_05973; propionyl-CoA synthetase: Mycsm_05144.
- Propanoate <=> Propanoyl phosphate. ATP + Propanoate <=> ADP + Propanoyl phosphate (R01353, EC 2.7.2.1). Catalysed by acetate kinase: Mycsm_00423.
- D-Tagatose 6-phosphate <=> D-Tagatose 1,6-bisphosphate. D-Tagatose 6-phosphate + ATP <=> D-Tagatose 1,6-bisphosphate + ADP (R03236, EC 2.7.1.11). Catalysed by ATP-dependent phosphofructokinase / diphosphate-dependent phosphofructokinase: Mycsm_02231.
- myo-Inositol 4-phosphate <=> myo-Inositol. myo-Inositol 4-phosphate + H2O <=> myo-Inositol + Orthophosphate (R01186, EC 3.1.3.25). Catalysed by myo-inositol-1(or 4)-monophosphatase: Mycsm_02600, Mycsm_02973.
- Glycerone <=> Glycerone phosphate. Phosphoenolpyruvate + Glycerone <=> Pyruvate + Glycerone phosphate (R01012, EC 2.7.1.121). Catalysed by phosphoenolpyruvate---glycerone phosphotransferase subunit DhaK: Mycsm_01720; phosphoenolpyruvate---glycerone phosphotransferase subunit DhaL: Mycsm_01719.
- 4-Aminobutyraldehyde <=> 4-Aminobutanoate. 4-Aminobutyraldehyde + NADP+ + H2O <=> 4-Aminobutanoate + NADPH + H+ (R01986, EC 1.2.1.3). Catalysed by aldehyde dehydrogenase (NAD+): Mycsm_00051, Mycsm_00174, Mycsm_02123, Mycsm_02326, Mycsm_03185, Mycsm_04464, Mycsm_04699, Mycsm_05371, Mycsm_05677.
- 4-Aminobutyraldehyde <=> 4-Aminobutanoate. 4-Aminobutyraldehyde + NAD+ + H2O <=> 4-Aminobutanoate + NADH + H+ (R02549, EC 1.2.1.3). Catalysed by aldehyde dehydrogenase (NAD+): Mycsm_00051, Mycsm_00174, Mycsm_02123, Mycsm_02326, Mycsm_03185, Mycsm_04464, Mycsm_04699, Mycsm_05371, Mycsm_05677.
- N-Methylputrescine <=> 1-Methylpyrrolinium. N-Methylputrescine + Oxygen + H+ <=> 1-Methylpyrrolinium + Hydrogen peroxide + Ammonia (R04027, EC 1.4.3.21). Catalysed by primary-amine oxidase: Mycsm_02367, Mycsm_03689, Mycsm_05412.
- L-Noradrenaline <=> 3,4-Dihydroxymandelaldehyde. L-Noradrenaline + H2O + Oxygen <=> 3,4-Dihydroxymandelaldehyde + Ammonia + Hydrogen peroxide (R02532, EC 1.4.3.4). Catalysed by monoamine oxidase: Mycsm_01520, Mycsm_05788, Mycsm_06308.
- 3,4-Dihydroxymandelaldehyde <=> L-Adrenaline. L-Adrenaline + H2O + Oxygen <=> 3,4-Dihydroxymandelaldehyde + Methylamine + Hydrogen peroxide (R02919, EC 1.4.3.4). Catalysed by monoamine oxidase: Mycsm_01520, Mycsm_05788, Mycsm_06308.
- L-Adrenaline <=> L-Metanephrine. S-Adenosyl-L-methionine + L-Adrenaline <=> S-Adenosyl-L-homocysteine + L-Metanephrine (R02920, EC 2.1.1.6). Catalysed by catechol O-methyltransferase: Mycsm_00623, Mycsm_03119.
- L-Metanephrine <=> 3-Methoxy-4-hydroxyphenylglycolaldehyde. L-Metanephrine + H2O + Oxygen <=> 3-Methoxy-4-hydroxyphenylglycolaldehyde + Hydrogen peroxide + Methylamine (R04894, EC 1.4.3.4). Catalysed by monoamine oxidase: Mycsm_01520, Mycsm_05788, Mycsm_06308.
- 3,4-Dihydroxymandelaldehyde <=> 3,4-Dihydroxyphenylethyleneglycol. 3,4-Dihydroxyphenylethyleneglycol + NAD+ <=> 3,4-Dihydroxymandelaldehyde + NADH + H+ (R04880, EC 1.1.1.1). Catalysed by S-(hydroxymethyl)glutathione dehydrogenase / alcohol dehydrogenase: Mycsm_00104, Mycsm_05684; alcohol dehydrogenase, propanol-preferring: Mycsm_01089, Mycsm_03293.
- 3,4-Dihydroxyphenylethyleneglycol <=> 3-Methoxy-4-hydroxyphenylethyleneglycol. S-Adenosyl-L-methionine + 3,4-Dihydroxyphenylethyleneglycol <=> S-Adenosyl-L-homocysteine + 3-Methoxy-4-hydroxyphenylethyleneglycol (R04881, EC 2.1.1.6). Catalysed by catechol O-methyltransferase: Mycsm_00623, Mycsm_03119.
- 3,4-Dihydroxymandelate <=> 3-Methoxy-4-hydroxymandelate. S-Adenosyl-L-methionine + 3,4-Dihydroxymandelate <=> S-Adenosyl-L-homocysteine + 3-Methoxy-4-hydroxymandelate (R04887, EC 2.1.1.6). Catalysed by catechol O-methyltransferase: Mycsm_00623, Mycsm_03119.
- L-Noradrenaline <=> L-Normetanephrine. S-Adenosyl-L-methionine + L-Noradrenaline <=> S-Adenosyl-L-homocysteine + L-Normetanephrine (R02534, EC 2.1.1.6). Catalysed by catechol O-methyltransferase: Mycsm_00623, Mycsm_03119.
- L-Normetanephrine <=> 3-Methoxy-4-hydroxyphenylglycolaldehyde. L-Normetanephrine + H2O + Oxygen <=> 3-Methoxy-4-hydroxyphenylglycolaldehyde + Ammonia + Hydrogen peroxide (R04893, EC 1.4.3.4). Catalysed by monoamine oxidase: Mycsm_01520, Mycsm_05788, Mycsm_06308.
- Creatinine <=> Creatine. Creatinine + H2O <=> Creatine (R01884, EC 3.5.2.10). Catalysed by creatinine amidohydrolase: Mycsm_02642, Mycsm_04124, Mycsm_04756.
- Creatinine <=> N-Methylhydantoin. Creatinine + H2O <=> N-Methylhydantoin + Ammonia (R02922, EC 3.5.4.21). Catalysed by cytosine/creatinine deaminase: Mycsm_04273.
- L-Glutamate 5-semialdehyde <=> L-Glutamate. L-Glutamate 5-semialdehyde + NAD+ + H2O <=> L-Glutamate + NADH + H+ (R00245, EC 1.2.1.88). Catalysed by 1-pyrroline-5-carboxylate dehydrogenase: Mycsm_04902.
- 3'-Phosphoadenylyl sulfate <=> Adenylyl sulfate. 3'-Phosphoadenylyl sulfate + H2O <=> Adenylyl sulfate + Orthophosphate (R00508, EC 3.1.3.7). Catalysed by 3'(2'), 5'-bisphosphate nucleotidase: Mycsm_03810, Mycsm_04760; bifunctional oligoribonuclease and PAP phosphatase NrnA: Mycsm_02482.
- UDP-L-arabinose <=> UDP-L-arabinofuranose (R09009, EC 5.4.99.9). Catalysed by UDP-galactopyranose mutase: Mycsm_06198.
- Raffinose <=> Sucrose. Raffinose + H2O <=> D-Galactose + Sucrose (R01103, EC 3.2.1.22). Catalysed by alpha-galactosidase: Mycsm_05489.
- Melibiose <=> D-Glucose. Melibiose + H2O <=> D-Galactose + D-Glucose (R01101, EC 3.2.1.22). Catalysed by alpha-galactosidase: Mycsm_05489.
- D-Gal alpha 1->6D-Gal alpha 1->6D-Glucose <=> D-Galactose. D-Gal alpha 1->6D-Gal alpha 1->6D-Glucose + H2O <=> D-Galactose + Melibiose (R05549, EC 3.2.1.22). Catalysed by alpha-galactosidase: Mycsm_05489.
- Raffinose <=> Stachyose. Stachyose + H2O <=> Raffinose + D-Galactose (R03634, EC 3.2.1.22). Catalysed by alpha-galactosidase: Mycsm_05489.
- sn-Glycerol 3-phosphate <=> Glycerol. sn-Glycerol 3-phosphate + H2O <=> Glycerol + Orthophosphate (R00841, EC 3.1.3.21). Catalysed by glycerol-1-phosphatase: Mycsm_03108.
- sn-Glycerol 3-phosphate <=> Glycerone phosphate. sn-Glycerol 3-phosphate + NAD+ <=> Glycerone phosphate + NADH + H+ (R00842, EC 1.1.1.94). Catalysed by glycerol-3-phosphate dehydrogenase (NAD(P)+): Mycsm_00698, Mycsm_02263.
- sn-Glycerol 3-phosphate <=> Glycerone phosphate. sn-Glycerol 3-phosphate + NADP+ <=> Glycerone phosphate + NADPH + H+ (R00844, EC 1.1.1.94). Catalysed by glycerol-3-phosphate dehydrogenase (NAD(P)+): Mycsm_00698, Mycsm_02263.
- sn-Glycerol 3-phosphate <=> Glycerol. ATP + Glycerol <=> ADP + sn-Glycerol 3-phosphate (R00847, EC 2.7.1.30). Catalysed by glycerol kinase: Mycsm_06022.
- sn-Glycerol 3-phosphate <=> Glycerone phosphate. sn-Glycerol 3-phosphate + FAD <=> Glycerone phosphate + FADH2 (R00848, EC 1.1.5.3). Catalysed by glycerol-3-phosphate dehydrogenase: Mycsm_01288, Mycsm_03986.
- Acylglycerone phosphate <=> O-Alkylglycerone phosphate. Acylglycerone phosphate + Long-chain alcohol <=> O-Alkylglycerone phosphate + Long-chain acid anion (R04311, EC 2.5.1.26). Catalysed by alkyldihydroxyacetonephosphate synthase: Mycsm_03988.
- 1,2-Diacyl-sn-glycerol <=> Phosphatidate. ATP + 1,2-Diacyl-sn-glycerol <=> ADP + Phosphatidate (R02240, EC 2.7.1.107). Catalysed by diacylglycerol kinase (ATP): Mycsm_03989.
- N-Acetyl-D-glucosamine 6-phosphate <=> D-Glucosamine 6-phosphate. N-Acetyl-D-glucosamine 6-phosphate + H2O <=> D-Glucosamine 6-phosphate + Acetate (R02059, EC 3.5.1.25). Catalysed by N-acetylglucosamine-6-phosphate deacetylase: Mycsm_01698.
- Ethylene <=> Ethylene oxide. Ethylene + Oxygen + NADH + H+ <=> Ethylene oxide + NAD+ + H2O (R05444, EC 1.14.13.69). Catalysed by alkene monooxygenase alpha subunit: Mycsm_01891; alkene monooxygenase beta subunit: Mycsm_01889; alkene monooxygenase coupling protein: Mycsm_01890; alkene monooxygenase reductase: Mycsm_01892.
- Lactosylceramide <=> Globotriaosylceramide. H2O + Globotriaosylceramide <=> D-Galactose + Lactosylceramide (R05961, EC 3.2.1.22). Catalysed by alpha-galactosidase: Mycsm_05489.
- CDP-diacylglycerol <=> Phosphatidylglycerophosphate. CDP-diacylglycerol + sn-Glycerol 3-phosphate <=> CMP + Phosphatidylglycerophosphate (R01801, EC 2.7.8.5). Catalysed by CDP-diacylglycerol---glycerol-3-phosphate 3-phosphatidyltransferase: Mycsm_02063, Mycsm_02526, Mycsm_02703.
- CDP-diacylglycerol + Phosphatidylglycerol <=> Cardiolipin. Phosphatidylglycerol + CDP-diacylglycerol <=> Cardiolipin + CMP (R02030, EC 2.7.8.41). Catalysed by cardiolipin synthase (CMP-forming): Mycsm_03256.
- D-Glucose 6-phosphate <=> D-Glucose. ATP + D-Glucose <=> ADP + D-Glucose 6-phosphate (R00299, EC 2.7.1.2). Catalysed by glucokinase: Mycsm_00952.
- D-Glucose 6-phosphate <=> D-Fructose 6-phosphate (R00771, EC 5.3.1.9). Catalysed by glucose-6-phosphate isomerase: Mycsm_05296.
- D-Glucose 6-phosphate <=> 1D-myo-Inositol 3-phosphate (R07324, EC 5.5.1.4). Catalysed by myo-inositol-1-phosphate synthase: Mycsm_06478.
- D-Ornithine <=> D-Arginine. D-Arginine + H2O <=> D-Ornithine + Urea (R02458, EC 3.5.3.10). Catalysed by guanidinobutyrase / D-arginase: Mycsm_00782, Mycsm_03012.
- Glutathione <=> Cys-Gly. Glutathione + H2O <=> Cys-Gly + L-Glutamate (R00494, EC 3.4.19.13). Catalysed by gamma-glutamyltranspeptidase / glutathione hydrolase: Mycsm_00611, Mycsm_02853.
- Cys-Gly <=> Glycine + L-Cysteine. Cys-Gly + H2O <=> L-Cysteine + Glycine (R00899, EC 3.4.11.1, 3.4.11.2). Catalysed by leucyl aminopeptidase: Mycsm_03916; aminopeptidase N: Mycsm_04280.
- Glutathione <=> (5-L-Glutamyl)-L-amino acid. Glutathione + L-Amino acid <=> Cys-Gly + (5-L-Glutamyl)-L-amino acid (R01262, EC 2.3.2.2). Catalysed by gamma-glutamyltranspeptidase / glutathione hydrolase: Mycsm_00611, Mycsm_02853.
- R-S-Glutathione <=> R-S-Cysteinylglycine. R-S-Glutathione + H2O <=> R-S-Cysteinylglycine + L-Glutamate (R03916, EC 2.3.2.2). Catalysed by gamma-glutamyltranspeptidase / glutathione hydrolase: Mycsm_00611, Mycsm_02853.
- R-S-Cysteinylglycine <=> S-Substituted L-cysteine. R-S-Cysteinylglycine + H2O <=> S-Substituted L-cysteine + Glycine (R04951, EC 3.4.11.1, 3.4.11.2). Catalysed by leucyl aminopeptidase: Mycsm_03916; aminopeptidase N: Mycsm_04280.
- Glutathione disulfide <=> Glutathione. Hydrogen peroxide + 2 Glutathione <=> Glutathione disulfide + 2 H2O (R00274, EC 1.11.1.9). Catalysed by glutathione peroxidase: Mycsm_05650.
- L-Fuculose 1-phosphate <=> Glycerone phosphate. L-Fuculose 1-phosphate <=> Glycerone phosphate + (S)-Lactaldehyde (R02262, EC 4.1.2.17). Catalysed by L-fuculose-phosphate aldolase: Mycsm_01042.
- L-Fucose <=> L-Fucono-1,5-lactone. L-Fucose + NAD+ <=> L-Fucono-1,5-lactone + NADH + H+ (R08926, EC 1.1.1.122). Catalysed by D-threo-aldose 1-dehydrogenase: Mycsm_06793.
- Nitroalkane <=> Nitrite. Ethylnitronate + Oxygen + Reduced FMN <=> Acetaldehyde + Nitrite + FMN + H2O (R00025, EC 1.13.12.16). Catalysed by nitronate monooxygenase: Mycsm_01301, Mycsm_01980, Mycsm_04751.
- Peptide <=> L-Proline. Peptide + H2O <=> L-Proline + Peptide (R00135, EC 3.4.11.5). Catalysed by proline iminopeptidase: Mycsm_04778.
- L-Asparagine <=> L-Aspartate. L-Asparagine + H2O <=> L-Aspartate + Ammonia (R00485, EC 3.5.1.1). Catalysed by L-asparaginase: Mycsm_02927.
- Formamide <=> Ammonia. Formamide + H2O <=> Formate + Ammonia (R00524, EC 3.5.1.49). Catalysed by formamidase: Mycsm_00616.
- L-Asparagine <=> L-Aspartate. ATP + L-Aspartate + L-Glutamine + H2O <=> AMP + Diphosphate + L-Asparagine + L-Glutamate (R00578, EC 6.3.5.4). Catalysed by asparagine synthase (glutamine-hydrolysing): Mycsm_00863, Mycsm_02440, Mycsm_03903, Mycsm_04399.
- ITP <=> IMP. ITP + H2O <=> IMP + Diphosphate (R00720, EC 3.6.1.66). Catalysed by XTP/dITP diphosphohydrolase: Mycsm_04612; nucleoside triphosphate diphosphatase: Mycsm_05159.
- ITP <=> IDP. ATP + IDP <=> ADP + ITP (R00722, EC 2.7.4.6). Catalysed by nucleoside-diphosphate kinase: Mycsm_04209.
- Ethanol <=> Acetaldehyde. Ethanol + NADP+ <=> Acetaldehyde + NADPH + H+ (R00746, EC 1.1.1.2). Catalysed by alcohol dehydrogenase (NADP+): Mycsm_02182.
- Ethanol <=> Acetaldehyde. Ethanol + NAD+ <=> Acetaldehyde + NADH + H+ (R00754, EC 1.1.1.1). Catalysed by S-(hydroxymethyl)glutathione dehydrogenase / alcohol dehydrogenase: Mycsm_00104, Mycsm_05684; alcohol dehydrogenase, propanol-preferring: Mycsm_01089, Mycsm_03293.
- Mannitol <=> D-Fructose. Mannitol + NAD+ <=> D-Fructose + NADH + H+ (R00868, EC 1.1.1.67). Catalysed by mannitol 2-dehydrogenase: Mycsm_05326.
- D-Sorbitol <=> D-Fructose. D-Sorbitol + NAD+ <=> D-Fructose + NADH + H+ (R00875, EC 1.1.1.14). Catalysed by L-iditol 2-dehydrogenase: Mycsm_03834, Mycsm_05325.
- Dolichyl phosphate D-mannose <=> GDP-mannose + Dolichyl phosphate. GDP-mannose + Dolichyl phosphate <=> GDP + Dolichyl phosphate D-mannose (R01009, EC 2.4.1.83). Catalysed by dolichol-phosphate mannosyltransferase: Mycsm_03698.
- D-Ribose <=> D-Ribose 5-phosphate. ATP + D-Ribose <=> ADP + D-Ribose 5-phosphate (R01051, EC 2.7.1.15). Catalysed by ribokinase: Mycsm_04196.
- Butanal <=> Butanoyl-CoA. Butanal + CoA + NAD+ <=> Butanoyl-CoA + NADH + H+ (R01172, EC 1.2.1.10). Catalysed by acetaldehyde dehydrogenase: Mycsm_01982, Mycsm_05772.
- O-Acetyl-L-homoserine <=> L-Homocysteine. O-Acetyl-L-homoserine + Hydrogen sulfide <=> L-Homocysteine + Acetate (R01287, EC 2.5.1.49). Catalysed by O-acetylhomoserine (thiol)-lyase: Mycsm_01186.
- 5-Methylcytosine <=> Thymine. 5-Methylcytosine + H2O <=> Thymine + Ammonia (R01411, EC 3.5.4.1). Catalysed by cytosine/creatinine deaminase: Mycsm_04273.
- Cob(I)alamin <=> Cobamide coenzyme. ATP + Cob(I)alamin <=> Triphosphate + Cobamide coenzyme (R01492, EC 2.5.1.17). Catalysed by cob(I)alamin adenosyltransferase: Mycsm_04709; cob(I)alamin adenosyltransferase: Mycsm_02467.
- Deoxycytidine <=> dCMP. dCMP + H2O <=> Deoxycytidine + Orthophosphate (R01664, EC 3.1.3.5). Catalysed by 5'-nucleotidase: Mycsm_02336.
- Pyridoxal <=> Pyridoxine. Pyridoxine + NADP+ <=> Pyridoxal + NADPH + H+ (R01708, EC 1.1.1.65). Catalysed by pyridoxine 4-dehydrogenase: Mycsm_02698, Mycsm_06020.
- Pyridoxal <=> Pyridoxamine. Pyridoxamine + H2O + Oxygen <=> Pyridoxal + Ammonia + Hydrogen peroxide (R01710, EC 1.4.3.5). Catalysed by pyridoxamine 5'-phosphate oxidase: Mycsm_05441.
- Pyridoxal <=> Pyridoxine. Pyridoxine + Oxygen <=> Pyridoxal + Hydrogen peroxide (R01711, EC 1.4.3.5). Catalysed by pyridoxamine 5'-phosphate oxidase: Mycsm_05441.
- (R)-S-Lactoylglutathione <=> (R)-Lactate. (R)-S-Lactoylglutathione + H2O <=> Glutathione + (R)-Lactate (R01736, EC 3.1.2.6). Catalysed by hydroxyacylglutathione hydrolase: Mycsm_02737.
- O-Acetyl-L-homoserine <=> L-Homoserine. Acetyl-CoA + L-Homoserine <=> CoA + O-Acetyl-L-homoserine (R01776, EC 2.3.1.31). Catalysed by homoserine O-acetyltransferase/O-succinyltransferase: Mycsm_00819, Mycsm_01185.
- D-Glucosamine <=> D-Glucosaminide. D-Glucosamine + D-Glucosaminide <=> D-Glucosaminide + H2O (R01966, EC 3.2.1.165). Catalysed by exo-1,4-beta-D-glucosaminidase: Mycsm_03422.
- O-Acetyl-L-homoserine <=> L-Homocysteine. O-Acetyl-L-homoserine + Thiosulfate + Thioredoxin + H+ <=> L-Homocysteine + Sulfite + Thioredoxin disulfide + Acetate (R02026). Catalysed by cystathionine gamma-synthase: Mycsm_05082; O-acetylhomoserine (thiol)-lyase: Mycsm_01186.
- Imidazole-4-acetaldehyde <=> Imidazole-4-acetate. Imidazole-4-acetaldehyde + NAD+ + H2O <=> Imidazole-4-acetate + NADH + H+ (R04065, EC 1.2.1.3). Catalysed by aldehyde dehydrogenase (NAD+): Mycsm_00051, Mycsm_00174, Mycsm_02123, Mycsm_02326, Mycsm_03185, Mycsm_04464, Mycsm_04699, Mycsm_05371, Mycsm_05677.
- N-Methylhistamine <=> Methylimidazole acetaldehyde. N-Methylhistamine + H2O + Oxygen <=> Methylimidazole acetaldehyde + Ammonia + Hydrogen peroxide (R04674, EC 1.4.3.4). Catalysed by monoamine oxidase: Mycsm_01520, Mycsm_05788, Mycsm_06308.
- Nicotinamide-beta-riboside <=> Nicotinamide. Nicotinamide-beta-riboside + Orthophosphate <=> Nicotinamide + alpha-D-Ribose 1-phosphate (R02294, EC 2.4.2.1). Catalysed by purine-nucleoside phosphorylase: Mycsm_01282.
- Nicotinamide-beta-riboside <=> Nicotinamide D-ribonucleotide. Nicotinamide D-ribonucleotide + H2O <=> Nicotinamide-beta-riboside + Orthophosphate (R02323, EC 3.1.3.5). Catalysed by 5'-nucleotidase: Mycsm_02336.
- Nicotinamide D-ribonucleotide <=> NAD+. NAD+ + H2O <=> AMP + Nicotinamide D-ribonucleotide (R00103, EC 3.6.1.22, 3.6.1.9). Catalysed by NAD+ diphosphatase: Mycsm_01448; nucleoside triphosphate diphosphatase: Mycsm_05159.
- Nicotinamide D-ribonucleotide <=> NAD+. ATP + Nicotinamide D-ribonucleotide <=> Diphosphate + NAD+ (R00137, EC 2.7.7.18). Catalysed by nicotinate-nucleotide adenylyltransferase: Mycsm_04192.
